AGORA2 Enterococcus faecium E3346: Cell wall biosynthesis
Organism: Enterococcus faecium E3346
58 reactions and 28 genes.

1. CDP-glycerol polyglycerophosphate glycerophosphotransferase
   N-Acetyl-beta-D-mannosaminyl-1,4-N-acetyl-D- glucosaminyldiphosphoundecaprenol + 45 CDPglycerol ⇌ 45 CMP + 45 H+ + Prenol-45n teichoic acid  (cytosol)

2. D-alanine-polyphosphoribitol ligase
   45 D-alanine + 45 ATP + Prenol-45n teichoic acid → 45 AMP + 45 H2O + 45 Diphosphate + Prenol-45n teichoic acid-alanine substituted  (cytosol)
   Genes: OKQ_RS14820 and OKQ_RS14825 and OKQ_RS14830 and (OKQ_RS14810 or OKQ_RS14815)

3. Teichoic acid D-alanine substituted export
   Peptidoglycan polymer (n-1 subunits) + Prenol-45n teichoic acid-alanine substituted ⇌ glycerol teichoic acid (n=45), linked, D-ala substituted + Undecaprenyl phosphate  (cytosol)
   Genes: (OKQ_RS16685 or OKQ_RS15260) and OKQ_RS15255

4. UDP-N-acetylglucosamine:undecaprenylphosphate N-acetylglucosamine -1-phosphate transferase, EC 2.7.8.33
   UDP-N-acetyl-alpha-D-glucosamine(2-) + Undecaprenyl phosphate → UMP + Undecaprenyl diphospho N-acetyl-glucosamine  (cytosol)
   Genes: OKQ_RS15205

5. Minor teichoic acid synthesis (n=30)
   H2O + 30 UDP-N-acetyl-D-galactosamine(2-) + 30 UDPglucose ⇌ minor teichoic acid (acetylgalactosamine glucose phosphate, n=30) + 30 UDP + 30 UMP  (cytosol)

6. phospho-N-acetylmuramoyl-pentapeptide-transferase (gamma-glutamate), EC 2.7.8.13
   UDP-N-acetylmuramoyl-L-alanyl-gamma-D-glutamyl-L-lysyl-D-alanyl-D-alanine + Undecaprenyl phosphate → Undecaprenyl-diphospho-N-acetylmuramoyl-L-alanyl-gamma-D-glutamyl-L-lysyl-D-alanyl-D-alanine + UMP  (cytosol)
   Genes: OKQ_RS15035

7. UDP-N-acetylglucosamine-N-acetylmuramyl-(pentapeptide)pyrophosphoryl-undecaprenol N-acetylglucosamine transferase, EC 2.4.1.227
   Undecaprenyl-diphospho-N-acetylmuramoyl-L-alanyl-gamma-D-glutamyl-L-lysyl-D-alanyl-D-alanine + UDP-N-acetyl-alpha-D-glucosamine(2-) → H+ + Undecaprenyl-diphospho-N-acetylmuramoyl-(N-acetylglucosamine)-L-alanyl-gamma-D-glutamyl-L-lysyl-D-alanyl-D-alanine + UDP  (cytosol)
   Genes: OKQ_RS15045

8. glutamine synthetase (uaaGgla), EC 6.3.1.2
   ATP + Ammonium + Undecaprenyl-diphospho-N-acetylmuramoyl-(N-acetylglucosamine)-L-alanyl-gamma-D-glutamyl-L-lysyl-D-alanyl-D-alanine → ADP + H+ + phosphate + Undecaprenyl-diphospho-N-acetylmuramoyl-(N-acetylglucosamine)-L-alanyl-D-isoglutaminyl-L-lysyl-D-alanyl-D-alanine  (cytosol)
   Genes: OKQ_RS14625

9. phospho-N-acetylmuramoyl-pentapeptide-transferase (meso-2,6-diaminopimelate), EC 2.7.8.13
   Undecaprenyl phosphate + UDP-N-acetylmuramoyl-L-alanyl-D-glutamyl-meso-2,6-diaminopimeloyl-D-alanyl-D-alanine → Undecaprenyl-diphospho-N-acetylmuramoyl-L-alanyl-D-glutamyl-meso-2,6-diaminopimeloyl-D-alanyl-D-alanine + UMP  (cytosol)
   Genes: OKQ_RS15035

10. UDP-N-acetylglucosamine-N-acetylmuramyl-(pentapeptide)pyrophosphoryl-undecaprenol N-acetylglucosamine transferase, EC 2.4.1.227
   UDP-N-acetyl-alpha-D-glucosamine(2-) + Undecaprenyl-diphospho-N-acetylmuramoyl-L-alanyl-D-glutamyl-meso-2,6-diaminopimeloyl-D-alanyl-D-alanine → H+ + Undecaprenyl-diphospho-N-acetylmuramoyl-(N-acetylglucosamine)-L-ala-D-glu-meso-2,6-diaminopimeloyl-D-ala-D-ala + UDP  (cytosol)
   Genes: OKQ_RS15045

11. glutamine synthetase (uaagmda), EC 6.3.1.2
   ATP + Ammonium + Undecaprenyl-diphospho-N-acetylmuramoyl-(N-acetylglucosamine)-L-ala-D-glu-meso-2,6-diaminopimeloyl-D-ala-D-ala → ADP + H+ + phosphate + Undecaprenyl-diphospho-N-acetylmuramoyl-(N-acetylglucosamine)-L-alanyl-D-glutaminyl-meso-2,6-diaminopimeloyl-D-alanyl-D-alanine  (cytosol)
   Genes: OKQ_RS14625

12. Peptidoglycan subunit synthesis
   Peptidoglycan polymer (n-1 subunits) + H+ + Undecaprenyl-diphospho-N-acetylmuramoyl-(N-acetylglucosamine)-L-ala-D-glu-meso-2,6-diaminopimeloyl-D-ala-D-ala → Peptidoglycan polymer (n subunits) + CO2 + Undecaprenyl diphosphate  (cytosol)
   Genes: OKQ_RS10260 or OKQ_RS07555 or OKQ_RS19005

13. undecaprenyl-diphosphatase, EC 3.6.1.27
   H2O + Undecaprenyl diphosphate → H+ + phosphate + Undecaprenyl phosphate  (cytosol)
   Genes: OKQ_RS07210

14. Teichoic acid glucose substituted export
   Peptidoglycan polymer (n-1 subunits) + Prenol-45n teichoic acid-glucose substituted ⇌ glycerol teichoic acid (n=45), linked, glucose substituted + Undecaprenyl phosphate  (cytosol)
   Genes: OKQ_RS15255 and (OKQ_RS16685 or OKQ_RS15260)

15. Teichoic acid unsubstituted export
   Peptidoglycan polymer (n-1 subunits) + Prenol-45n teichoic acid ⇌ glycerol teichoic acid (n=45), linked, unsubstituted + Undecaprenyl phosphate  (cytosol)
   Genes: OKQ_RS15255 and (OKQ_RS15260 or OKQ_RS16685)

16. Polyglycerol-phosphate alpha-glucosyltransferase
   Prenol-45n teichoic acid + 45 UDPglucose ⇌ 45 H+ + Prenol-45n teichoic acid-glucose substituted + 45 UDP  (cytosol)

17. Ethanolamine ammonia-lyase, EC 4.3.1.7
   Ethanolamine → Acetaldehyde + Ammonium  (cytosol)
   Genes: OKQ_RS19185 or OKQ_RS19180

18. glucosamine-1-phosphate N-acetyltransferase, EC 2.3.1.157
   Acetyl-CoA + D-Glucosamine 1-phosphate → N-Acetyl-D-glucosamine 1-phosphate + CoA + H+  (cytosol)
   Genes: 1138925.3.2312_5_4.peg

19. glutamine synthetase (uaaAgld), EC 6.3.1.2
   ATP + Ammonium + Undecaprenyl-diphospho-N-acetylmuramoyl-(N-acetylglucosamine)-L-alanyl-D-glutamyl-L-lysyl-D-alanyl-D-alanine → ADP + H+ + phosphate + Undecaprenyl-diphospho-N-acetylmuramoyl-(N-acetylglucosamine)-L-alanyl-D-glutaminyl-L-lysyl-D-alanyl-D-alanine  (cytosol)
   Genes: OKQ_RS14625

20. Hexadecanoyl(palmitoyl)-glycerol-3-phosphate O-acyltransferase
   Glycerol 3-phosphate + fa6coa,Iso-C16:0 CoA Isohexadecanoyl-CoA ⇌ 1-hexadecanoyl-sn-glycerol 3-phosphate + CoA  (cytosol)
   Genes: OKQ_RS12785 and OKQ_RS06680

21. isoheptadecanoyl-UDP-glucosyltransferase (monoglucosyl)
   1,2-Diisoheptadecanoyl-sn-glycerol + UDPglucose ⇌ H+ + Monoglucosyl-1,2 diisoheptadecanoylglycerol + UDP  (cytosol)

22. isoheptadecanoyl-UDP-glucosyltransferase (diglucosyl)
   Monoglucosyl-1,2 diisoheptadecanoylglycerol + UDPglucose ⇌ Diglucosyl-1,2 diisoheptadecanoylglycerol + H+ + UDP  (cytosol)

23. isoheptadecanoyl-lipoteichoic acid synthesis (n=24), linked, unsubstituted, EC 2.7.8.12
   24 CDPglycerol + Diglucosyl-1,2 diisoheptadecanoylglycerol ⇌ 24 CMP + 24 H+ + Isoheptadecanoyllipoteichoic acid (n=24), linked, unsubstituted  (cytosol)

24. Isoheptadecanoyl-lipoteichoic acid synthesis n=24 linked glucose substituted
   Isoheptadecanoyllipoteichoic acid (n=24), linked, unsubstituted + 24 UDPglucose ⇌ 24 H+ + Isoheptadecanoyllipoteichoic acid (n=24), linked, glucose substituted + 24 UDP  (cytosol)

25. Isoheptadecanoyl-lipoteichoic acid synthesis n=24 unlinked D-alanine substituted
   24 D-alanine + 24 ATP + Isoheptadecanoyllipoteichoic acid (n=24), linked, unsubstituted → 24 AMP + 24 H2O + Isoheptadecanoyllipoteichoic acid (n=24), linked, D-alanine substituted + 24 Diphosphate  (cytosol)
   Genes: OKQ_RS14830

26. isoheptadecanoyl-lipoteichoic acid synthesis (n=24), linked, N-acetylglucosamine substituted, EC 2.7.8.-
   Isoheptadecanoyllipoteichoic acid (n=24), linked, unsubstituted + 24 UDP-N-acetyl-alpha-D-glucosamine(2-) ⇌ 24 H+ + Isoheptadecanoyllipoteichoic acid (n=24), linked, N-acetyl-D-glucosamine + 24 UDP  (cytosol)
   Genes: OKQ_RS15205

27. phosphoglucosamine mutase, EC 5.4.2.10
   D-Glucosamine 1-phosphate ⇌ D-Glucosamine 6-phosphate  (cytosol)
   Genes: 1138925.3.1176_3.peg or 1138925.3.603_3.peg

28. Stearoyl-glycerol-3-phosphate O-acyltransferase
   Glycerol 3-phosphate + Stearoyl-CoA (n-C18:0CoA) → 1-octadecanoyl-sn-glycerol 3-phosphate + CoA  (cytosol)
   Genes: OKQ_RS12785 and OKQ_RS06680

29. Stearoyl-UDP-glucosyltransferase monoglucosyl
   1,2-Diacyl-sn-glycerol (dioctadecanoyl, n-C18:0) + UDPglucose → H+ + Monoglucosyl-1,2 distearoylglycerol + UDP  (cytosol)

30. Stearoyl-UDP-glucosyltransferase diglucosyl
   Monoglucosyl-1,2 distearoylglycerol + UDPglucose → Diglucosyl-1,2 distearoylglycerol + H+ + UDP  (cytosol)

31. stearoyl-lipoteichoic acid synthesis (n=24), linked, unsubstituted, EC 2.7.8.12
   24 CDPglycerol + Diglucosyl-1,2 distearoylglycerol ⇌ 24 CMP + 24 H+ + Stearoyllipoteichoic acid (n=24), linked, unsubstituted  (cytosol)

32. Stearoyl-lipoteichoic acsd synthesis n=24 linked glucose substituted
   Stearoyllipoteichoic acid (n=24), linked, unsubstituted + 24 UDPglucose ⇌ 24 H+ + Stearoyllipoteichoic acid (n=24), linked, glucose substituted + 24 UDP  (cytosol)

33. Stearoyl-lipoteichoic acid synthesis n=24 unlinked D-alanine substituted
   24 D-alanine + 24 ATP + Stearoyllipoteichoic acid (n=24), linked, unsubstituted → 24 AMP + 24 H2O + 24 Diphosphate + Stearoyllipoteichoic acid (n=24), linked, D-alanine substituted  (cytosol)
   Genes: OKQ_RS14830

34. stearoyl-lipoteichoic acid synthesis (n=24), linked, N-acetylglucosamine substituted, EC 2.7.8.-
   Stearoyllipoteichoic acid (n=24), linked, unsubstituted + 24 UDP-N-acetyl-alpha-D-glucosamine(2-) ⇌ 24 H+ + Stearoyllipoteichoic acid (n=24), linked, N-acetyl-D-glucosamine + 24 UDP  (cytosol)
   Genes: OKQ_RS15205

35. Tetradecanoyl-CoA(myristoyl)-glycerol-3-phosphate O-acyltransferase
   Glycerol 3-phosphate + Tetradecanoyl-CoA (n-C14:0CoA) ⇌ 1-tetradecanoyl-sn-glycerol 3-phosphate + CoA  (cytosol)
   Genes: OKQ_RS06680 and OKQ_RS12785

36. DTDP-4-Dehydrorhamnose 3, 5-Epimerase, EC 5.1.3.13
   dTDP-4-dehydro-6-deoxy-alpha-D-glucose(2-) → dTDP-4-dehydro-6-deoxy-L-mannose(2-)  (cytosol)
   Genes: OKQ_RS15230

37. anteisoheptadecanoyl-lipoteichoic acid synthesis (n=24), linked, unsubstituted, EC 2.7.8.12
   24 CDPglycerol + Diglucosyl-1,2 dianteisoheptadecanoylglycerol ⇌ Anteisoheptadecanoyllipoteichoic acid (n=24), linked, unsubstituted + 24 CMP + 24 H+  (cytosol)

38. Anteisoheptadecanoyl-lipoteichoic acid synthesis n=24 linked glucose substituted
   Anteisoheptadecanoyllipoteichoic acid (n=24), linked, unsubstituted + 24 UDPglucose ⇌ Anteisoheptadecanoyllipoteichoic acid (n=24), linked, glucose substituted + 24 H+ + 24 UDP  (cytosol)

39. Anteisoheptadecanoyl-lipoteichoic acid synthesis n=24 unlinked D-alanine substituted
   Anteisoheptadecanoyllipoteichoic acid (n=24), linked, unsubstituted + 24 D-alanine + 24 ATP → Anteisoheptadecanoyllipoteichoic acid (n=24), linked, D-alanine substituted + 24 AMP + 24 H2O + 24 Diphosphate  (cytosol)
   Genes: OKQ_RS14830

40. anteisoheptadecanoyl-lipoteichoic acid synthesis (n=24), linked, N-acetylglucosamine substituted, EC 2.7.8.-
   Anteisoheptadecanoyllipoteichoic acid (n=24), linked, unsubstituted + 24 UDP-N-acetyl-alpha-D-glucosamine(2-) ⇌ Anteisoheptadecanoyllipoteichoic acid (n=24), linked, N-acetyl-D-glucosamine + 24 H+ + 24 UDP  (cytosol)
   Genes: OKQ_RS15205

41. Myristoyl-lipoteichoic acid synthesis n=24 unlinked D-alanine substituted
   24 D-alanine + 24 ATP + Myristoyllipoteichoic acid (n=24), linked, unsubstituted → 24 AMP + 24 H2O + Myristoyllipoteichoic acid (n=24), linked, D-alanine substituted + 24 Diphosphate  (cytosol)
   Genes: OKQ_RS14830

42. Palmitoyl-lipoteichoic acid synthesis n=24 unlinked D-alanine substituted
   24 D-alanine + 24 ATP + Palmitoyllipoteichoic acid (n=24), linked, unsubstituted → 24 AMP + 24 H2O + Palmitoyllipoteichoic acid (n=24), linked, D-alanine substituted + 24 Diphosphate  (cytosol)
   Genes: OKQ_RS14830

43. Anteisopentadecanoyl-lipoteichoic acid synthesis n=24 unlinked D-alanine substituted
   Anteisopentadecanoyllipoteichoic acid (n=24), linked, unsubstituted + 24 D-alanine + 24 ATP → Anteisopentadecanoyllipoteichoic acid (n=24), linked, D-alanine substituted + 24 AMP + 24 H2O + 24 Diphosphate  (cytosol)
   Genes: OKQ_RS14830

44. Isotetradecanoyl-lipoteichoic acid synthesis n=24 unlinked D-alanine substituted
   24 D-alanine + 24 ATP + Isotetradecanoyllipoteichoic acid (n=24), linked, unsubstituted → 24 AMP + 24 H2O + Isotetradecanoyllipoteichoic acid (n=24), linked, D-alanine substituted + 24 Diphosphate  (cytosol)
   Genes: OKQ_RS14830

45. Isopentadecanoyl-lipoteichoic acid synthesis n=24 unlinked D-alanine substituted
   24 D-alanine + 24 ATP + Isopentadecanoyllipoteichoic acid (n=24), linked, unsubstituted → 24 AMP + 24 H2O + Isopentadecanoyllipoteichoic acid (n=24), linked, D-alanine substituted + 24 Diphosphate  (cytosol)
   Genes: OKQ_RS14830

46. Isohexadecanoyl-lipoteichoic acid synthesis n=24 unlinked D-alanine substituted
   24 D-alanine + 24 ATP + Isohexadecanoyllipoteichoic acid (n=24), linked, unsubstituted → 24 AMP + 24 H2O + Isohexadecanoyllipoteichoic acid (n=24), linked, D-alanine substituted + 24 Diphosphate  (cytosol)
   Genes: OKQ_RS14830

47. myristoyl-lipoteichoic acid synthesis (n=24), linked, N-acetylglucosamine substituted, EC 2.7.8.-
   Myristoyllipoteichoic acid (n=24), linked, unsubstituted + 24 UDP-N-acetyl-alpha-D-glucosamine(2-) ⇌ 24 H+ + Myristoyllipoteichoic acid (n=24), linked, N-acetyl-D-glucosamine + 24 UDP  (cytosol)
   Genes: OKQ_RS15205

48. palmitoyl-lipoteichoic acid synthesis (n=24), linked, N-acetylglucosamine substituted, EC 2.7.8.-
   Palmitoyllipoteichoic acid (n=24), linked, unsubstituted + 24 UDP-N-acetyl-alpha-D-glucosamine(2-) ⇌ 24 H+ + Palmitoyllipoteichoic acid (n=24), linked, N-acetyl-D-glucosamine + 24 UDP  (cytosol)
   Genes: OKQ_RS15205

49. anteisopentadecanoyl-lipoteichoic acid synthesis (n=24), linked, N-acetylglucosamine substituted, EC 2.7.8.-
   Anteisopentadecanoyllipoteichoic acid (n=24), linked, unsubstituted + 24 UDP-N-acetyl-alpha-D-glucosamine(2-) ⇌ Anteisopentadecanoyllipoteichoic acid (n=24), linked, N-acetyl-D-glucosamine + 24 H+ + 24 UDP  (cytosol)
   Genes: OKQ_RS15205

50. isotetradecanoyl-lipoteichoic acid synthesis (n=24), linked, N-acetylglucosamine substituted, EC 2.7.8.-
   Isotetradecanoyllipoteichoic acid (n=24), linked, unsubstituted + 24 UDP-N-acetyl-alpha-D-glucosamine(2-) ⇌ 24 H+ + Isotetradecanoyllipoteichoic acid (n=24), linked, N-acetyl-D-glucosamine + 24 UDP  (cytosol)
   Genes: OKQ_RS15205

51. isopentadecanoyl-lipoteichoic acid synthesis (n=24), linked, N-acetylglucosamine substituted, EC 2.7.8.-
   Isopentadecanoyllipoteichoic acid (n=24), linked, unsubstituted + 24 UDP-N-acetyl-alpha-D-glucosamine(2-) ⇌ 24 H+ + Isopentadecanoyllipoteichoic acid (n=24), linked, N-acetyl-D-glucosamine + 24 UDP  (cytosol)
   Genes: OKQ_RS15205

52. isohexadecanoyl-lipoteichoic acid synthesis (n=24), linked, N-acetylglucosamine substituted, EC 2.7.8.-
   Isohexadecanoyllipoteichoic acid (n=24), linked, unsubstituted + 24 UDP-N-acetyl-alpha-D-glucosamine(2-) ⇌ 24 H+ + Isohexadecanoyllipoteichoic acid (n=24), linked, N-acetyl-D-glucosamine + 24 UDP  (cytosol)
   Genes: OKQ_RS15205

53. UDP-N-acetylenolpyruvoylglucosamine reductase, EC 1.1.1.158
   H+ + NADPH + UDP-N-acetyl-3-O-(1-carboxyvinyl)-D-glucosamine → NADP+ + UDP-N-acetylmuramate  (cytosol)
   Genes: OKQ_RS11030

54. UDP-N-acetylmuramoyl-L-alanine synthetase, EC 6.3.2.8
   L-alanine + ATP + UDP-N-acetylmuramate → ADP + H+ + phosphate + UDP-N-acetylmuramoyl-L-alanine  (cytosol)
   Genes: OKQ_RS08805

55. UDP-N-acetylmuramoyl-L-alanyl-D-glutamate synthetase, EC 6.3.2.9
   ATP + D-Glutamate + UDP-N-acetylmuramoyl-L-alanine → ADP + H+ + phosphate + UDP-N-acetylmuramoyl-L-alanyl-D-glutamate  (cytosol)
   Genes: OKQ_RS15040

56. UDP-N-acetylmuramoyl-L-alanyl-D-glutamyl-meso-2,6-diaminopimelate synthetase, EC 6.3.2.13
   meso-2,6-Diaminoheptanedioate + ATP + UDP-N-acetylmuramoyl-L-alanyl-D-glutamate → ADP + H+ + phosphate + UDP-N-acetylmuramoyl-L-alanyl-D-gamma-glutamyl-meso-2,6-diaminopimelate  (cytosol)

57. UDP-N-acetylmuramoyl-L-alanyl-D-glutamyl-meso-2,6-diaminopimeloyl-D-alanyl-D-alanine synthetase, EC 6.3.2.15
   D-Alanyl-D-alanine + ATP + UDP-N-acetylmuramoyl-L-alanyl-D-gamma-glutamyl-meso-2,6-diaminopimelate → ADP + H+ + phosphate + UDP-N-acetylmuramoyl-L-alanyl-D-glutamyl-meso-2,6-diaminopimeloyl-D-alanyl-D-alanine  (cytosol)

58. Undecaprenyl diphosphate synthase, EC 2.5.1.31
   Farnesyl diphosphate + 8 Isopentenyl diphosphate → 8 Diphosphate + Undecaprenyl diphosphate  (cytosol)
   Genes: OKQ_RS09335